PC (cumbof/muODE): ATP biosynthesis
Organism: an organism or community that the file does not name
3 reactions and 1 gene.

1. ATP phosphohydrolase (protein-secreting) (rxn00062_c0), EC 7.1.2.2
   H2O + ATP -> H+ + ADP + Phosphate  (cytosol)
   Genes: CP102288_1_644
   KEGG R00086; MetaNetX MNXR96131

2. F(1)-ATPase (rxn08173_c0), EC 7.1.2.2
   ADP [cytosol] + Phosphate [cytosol] + 4 H+ [extracellular space] -> 3 H+ [cytosol] + H2O [cytosol] + ATP [cytosol]
   Genes: CP102288_1_644
   MetaNetX MNXR96136

3. ATP synthase (three protons for one ATP) (rxn13766_c0), EC 7.1.2.2
   2 H+ [cytosol] + H2O [cytosol] + ATP [cytosol] -> ADP [cytosol] + Phosphate [cytosol] + 3 H+ [extracellular space]
   Genes: CP102288_1_644